One subsystem of 568814.3 (emmamglass/Bacterial_Pathogens_GENRE_Database), a genome-scale metabolic model of Streptococcus suis BM407: 6 reactions and 5 genes.
The model file names no subsystems; reactions are grouped by the subsystem or pathway that their identifiers have in BiGG, VMH, KEGG or MetaCyc, so a group may be only a fragment of its pathway.
Identifiers like ssb:SSUBM407_0745 are KEGG genes, often of other species, which seem to stand in for this genome's matching genes.

reaction | equation | compartment | EC | gene rule | PMID
Citrate Synthase | H2O + Acetyl-CoA + Oxaloacetate -> Citrate + CoA + H+ | cytosol | 2.3.3.1, 2.3.3.16, 2.3.3.3 | ssb:SSUBM407_0745 | -
Aconitate Hydratase | Citrate <-> H2O + cis-Aconitate | cytosol | 4.2.1.3, 4.2.1.4 | ssb:SSUBM407_0744 | -
Aconitate Hydratase, Cytoplasmic, Putative / Citrate Hydro-Lyase/Aconitase, Putative | cis-Aconitate + H2O <-> Isocitrate | cytosol | 4.2.1.3 | ssb:SSUBM407_0744 | -
Isocitrate:Nadp+ Oxidoreductase | Isocitrate + NADP <-> NADPH + H+ + Oxalosuccinate | cytosol | 1.1.1.42 | ssb:SSUBM407_0746 | -
IDH (ambiguous) | Oxalosuccinate + H+ -> CO2 + 2-Oxoglutarate | cytosol | 1.1.1.42, 4.1.1.- | ssb:SSUBM407_0746 | -
Complex_II | Succinate + Q <-> QH2 + Fumarate | cytosol | 1.3.5.1 | ddh:Desde_3368 or ssb:SSUBM407_1998 | -

Genes: ssb:SSUBM407_0746, ssb:SSUBM407_0745, ssb:SSUBM407_0744, ddh:Desde_3368, ssb:SSUBM407_1998

Subsystem: Citrate cycle (TCA cycle)